UTP and CTP de novo biosynthesis in an organism or community that the file does not name
Subsystem of BL7 (wtscott31/megasphaera-mjr8396c-gem), a genome-scale metabolic model of an organism or community that the file does not name. It holds 5 reactions and 3 genes.

1. ATP:UMP phosphotransferase (rxn00119_c0), EC 2.7.4.22, 2.7.4.14
   H+ + ATP + UMP <-> ADP + UDP  (cytosol)
   Genes: APHX01000009_1_9 or APHX01000060_1_12

2. ATP:CMP phosphotransferase (rxn00364_c0), EC 2.7.4.22, 2.7.4.14
   H+ + ATP + CMP -> ADP + CDP  (cytosol)
   Genes: APHX01000009_1_9 or APHX01000060_1_12

3. UTP:ammonia ligase(ADP-forming) (rxn00410_c0), EC 6.3.4.2
   NH3 + ATP + UTP -> Phosphate + 2 H+ + ADP + CTP  (cytosol)
   Genes: APHX01000065_1_25

4. UTP:L-glutamine amido-ligase (ADP-forming) (rxn00412_c0), EC 6.3.4.2
   H2O + ATP + L-Glutamine + UTP -> Phosphate + 2 H+ + ADP + L-Glutamate + CTP  (cytosol)
   Genes: APHX01000065_1_25

5. ATP:dCMP phosphotransferase (rxn01219_c0), EC 2.7.4.22, 2.7.4.14
   H+ + ATP + dCMP <-> ADP + dCDP  (cytosol)
   Genes: APHX01000009_1_9 or APHX01000060_1_12

Genes: APHX01000009_1_9, APHX01000060_1_12, APHX01000065_1_25